Valine, leucine and isoleucine biosynthesis in an organism or community that the file does not name
Subsystem of Model Exported from COBRA Toolbox (emilpaulitz/PCM), a genome-scale metabolic model of an organism or community that the file does not name. It holds 22 reactions and 19 genes.

1. L-threonine ammonia-lyase (2-oxobutanoate-forming) (R00996), EC 4.3.1.19
   L-Threonine -> Ammonia + 2-Oxobutanoate  (chloroplast)
   Genes: T459_22510

2. pyruvate:2-oxobutanoate acetaldehydetransferase (decarboxylating) (R08648), EC 2.2.1.6
   Pyruvate + 2 H+, proton + 2-Oxobutanoate -> CO2, carbon dioxide + (S)-2-Aceto-2-hydroxybutanoate  (chloroplast)
   Genes: T459_12266 or lcl_AYRZ02000004.1_prot_PHT83823.1_1210

3. (S)-2-Aceto-2-hydroxybutanoate:NADP+ oxidoreductase (isomerizing) (R05069), EC 1.1.1.86
   (S)-2-Aceto-2-hydroxybutanoate <-> (R)-3-Hydroxy-3-methyl-2-oxopentanoate  (chloroplast)
   Genes: lcl_AYRZ02000007.1_prot_PHT76814.1_1739 or lcl_AYRZ02000009.1_prot_PHT73102.1_1539

4. (R)-2,3-Dihydroxy-3-methylpentanoate:NADP+ oxidoreductase (isomerizing) (R05068), EC 1.1.1.86
   NADP+ + (R)-2,3-Dihydroxy-3-methylpentanoate <-> NADPH + H+, proton + (R)-3-Hydroxy-3-methyl-2-oxopentanoate  (chloroplast)
   Genes: lcl_AYRZ02000007.1_prot_PHT76814.1_1739 or lcl_AYRZ02000009.1_prot_PHT73102.1_1539

5. pyruvate:pyruvate acetaldehydetransferase (decarboxylating); (R00226), EC 2.2.1.6
   2 Pyruvate + H+, proton -> CO2, carbon dioxide + 2-Acetolactate  (chloroplast)
   Genes: T459_12266 or lcl_AYRZ02000004.1_prot_PHT83823.1_1210

6. (S)-2-Acetolactate pyruvate-lyase (carboxylating) (R04672), EC 2.2.1.6
   ThPP, Thiamine pyrophosphate + 2-Acetolactate <-> Pyruvate + 2-(alpha-Hydroxyethyl)thiamine diphosphate  (chloroplast)
   Genes: T459_12266 or lcl_AYRZ02000004.1_prot_PHT83823.1_1210

7. AL synthase (ALS1_h), EC 2.2.1.6, 1.2.4.1
   Pyruvate + ThPP, Thiamine pyrophosphate + H+, proton -> CO2, carbon dioxide + 2-(alpha-Hydroxyethyl)thiamine diphosphate  (chloroplast)
   Genes: T459_03432 or T459_12266 or T459_14214 or T459_19252 or T459_24462 or lcl_AYRZ02000004.1_prot_PHT83823.1_1210
   KEGG R00014

8. (2R,3S)-3-methylmalate:NAD+ oxidoreductase (R00994), EC 1.1.1.85
   NADH + CO2, carbon dioxide + 2 H+, proton + 2-Oxobutanoate <-> NAD+ + D-erythro-3-Methylmalate  (chloroplast)
   Genes: T459_26798 or lcl_AYRZ02000011.1_prot_PHT67311.1_132

9. rxn05109 (R07399), EC 2.3.3.21
   H2O, water + Pyruvate + [FA0705] CoA 2:0 [Acetyl coenzyme A] + H+, proton -> CoA + (R)-2-Methylmalate  (chloroplast)
   Genes: unknown gene
   Note: Evidence and GPR from Uniprot or BRENDA

10. (R)-2-methylmalate hydro-lyase (2-methylmaleate-forming) (R03896), EC 4.2.1.35
   (R)-2-Methylmalate -> H2O, water + 2-Methylmaleate  (chloroplast)
   Genes: lcl_AYRZ02000004.1_prot_PHT82672.1_59
   Note: Evidence and GPR from Uniprot or BRENDA

11. acetyl-CoA:3-methyl-2-oxobutanoate C-acetyltransferase (thioester-hydrolysing, carboxymethyl-forming); (R01213), EC 2.3.3.13
   H2O, water + [FA0705] CoA 2:0 [Acetyl coenzyme A] + 3-Methyl-2-oxobutanoate -> CoA + H+, proton + alpha-Isopropylmalate  (chloroplast)
   Genes: T459_03510 or T459_16615

12. L-Isoleucine:2-oxoglutarate aminotransferase (R02199), EC 2.6.1.42
   alpha-Ketoglutarate, 2-Oxoglutarate + H+, proton + L-Isoleucine <-> Glutamate + (S)-3-Methyl-2-oxopentanoic acid  (chloroplast)
   Genes: T459_06557

13. L-Leucine:2-oxoglutarate aminotransferase (R01090), EC 2.6.1.42
   alpha-Ketoglutarate, 2-Oxoglutarate + L-Leucine <-> Glutamate + 4-Methyl-2-oxopentanoate  (chloroplast)
   Genes: T459_06557

14. L-Valine:2-oxoglutarate aminotransferase (R01214), EC 2.6.1.42
   alpha-Ketoglutarate, 2-Oxoglutarate + L-Valine <-> Glutamate + 3-Methyl-2-oxobutanoate  (chloroplast)
   Genes: T459_06557

15. (R)-2,3-Dihydroxy-3-methylbutanoate hydro-lyase (R04441), EC 4.2.1.9
   (R)-2,3-dihydroxy-3-methylbutanoate <-> H2O, water + 3-Methyl-2-oxobutanoate  (chloroplast)
   Genes: T459_15320 or lcl_AYRZ02000005.1_prot_PHT82305.1_1759

16. 2-Isopropylmalate hydro-lyase (R03968), EC 4.2.1.33
   2 H+, proton + alpha-Isopropylmalate <-> H2O, water + 2-Isopropylmaleate  (chloroplast)
   Genes: lcl_AYRZ02000006.1_prot_PHT78899.1_1325 and At4g13430

17. 3-Isopropylmalate hydro-lyase (R04001), EC 4.2.1.33
   2 H+, proton + (2R,3S)-3-Isopropylmalate <-> H2O, water + 2-Isopropylmaleate  (chloroplast)
   Genes: lcl_AYRZ02000006.1_prot_PHT78899.1_1325 and At4g13430

18. 2-methylmaleate hydratase; (R03898), EC 4.2.1.35
   H2O, water + 2-Methylmaleate -> D-erythro-3-Methylmalate  (chloroplast)
   Genes: lcl_AYRZ02000004.1_prot_PHT82672.1_59
   Note: Evidence and GPR from Uniprot or BRENDA

19. (2R,3S)-3-isopropylmalate:NAD+ oxidoreductase (R04426), EC 1.1.1.85
   NAD+ + H+, proton + (2R,3S)-3-Isopropylmalate -> NADH + (2S)-2-Isopropyl-3-oxosuccinate  (chloroplast)
   Genes: T459_26798 or lcl_AYRZ02000011.1_prot_PHT67311.1_132

20. 2-Oxo-4-methyl-3-carboxypentanoate decarboxylation (R01652), EC 1.1.1.85
   (2S)-2-Isopropyl-3-oxosuccinate -> CO2, carbon dioxide + H+, proton + 4-Methyl-2-oxopentanoate  (chloroplast)
   Genes: T459_26798 or lcl_AYRZ02000011.1_prot_PHT67311.1_132

21. (R)-2,3-Dihydroxy-3-methylbutanoate:NADP+ oxidoreductase (isomerizing) (R04440), EC 1.1.1.86
   NADP+ + (R)-2,3-dihydroxy-3-methylbutanoate <-> NADPH + H+, proton + 3-Hydroxy-3-methyl-2-oxobutanoic acid  (chloroplast)
   Genes: lcl_AYRZ02000007.1_prot_PHT76814.1_1739 or lcl_AYRZ02000009.1_prot_PHT73102.1_1539

22. (R)-2,3-Dihydroxy-3-methylpentanoate hydro-lyase (R05070), EC 4.2.1.9
   (R)-2,3-Dihydroxy-3-methylpentanoate -> H2O, water + (S)-3-Methyl-2-oxopentanoic acid  (chloroplast)
   Genes: T459_15320 or lcl_AYRZ02000005.1_prot_PHT82305.1_1759